A KEGG organism pathway
Organism: Sulfitobacter sp. DSM 110093 (Prokaryotes > Bacteria > Alphaproteobacteria > Rhodobacterales)
Derived from the reference map by orthology, which does not show that the pathway is active here.
Only part of this genome's gene assignments is listed here.

Reactions
  3-Oxopropanoate => Acetyl-CoA. 3-Oxopropanoate + CoA + NAD+ <=> Acetyl-CoA + CO2 + NADH + H+ (R00705, EC 1.2.1.18, 1.2.1.27). Catalysed by malonate-semialdehyde dehydrogenase (acetylating) / methylmalonate-semialdehyde dehydrogenase: bauC (DSM110093_01820).
  3-Oxopropanoate => Acetyl-CoA. 3-Oxopropanoate + CoA + NADP+ <=> Acetyl-CoA + CO2 + NADPH + H+ (R00706, EC 1.2.1.18). Catalysed by malonate-semialdehyde dehydrogenase (acetylating) / methylmalonate-semialdehyde dehydrogenase: bauC.
  5,6-Dihydrouracil <=> Uracil. 5,6-Dihydrouracil + NAD+ <=> Uracil + NADH + H+ (R00977, EC 1.3.1.1). Catalysed by dihydropyrimidine dehydrogenase (NAD+) subunit PreA: preA (DSM110093_02981).

This pathway is beta-Alanine metabolism - Sulfitobacter sp. DSM 110093.
KEGG pathway sulm00410
Class: Metabolism > Metabolism of other amino acids
